1262778.0 (lanl/friendlyNets): Pantothenate and CoA biosynthesis
Organism: Clostridium sp. CAG:169
9 reactions and 4 genes.
The model file names no subsystems; reactions are grouped by the subsystem or pathway that their identifiers have in BiGG, VMH, KEGG or MetaCyc, so a group may be only a fragment of its pathway.

1. ATP:pantothenate 4'-phosphotransferase (rxn12510_c0), EC 2.7.1.33
   PAN + ATP => ADP + H+ + 4-phosphopantothenate  (cytosol)
   Genes: CDA62886.1

2. (R)-4'-Phosphopantothenate:L-cysteine ligase (rxn09177_c0), EC 6.3.2.5
   CTP + L-Cysteine + 4-phosphopantothenate => (R)-4'-Phosphopantothenoyl-L-cysteine + PPi + CMP + 2 H+  (cytosol)
   Genes: CDA62899.1

3. N-[(R)-4'-Phosphopantothenoyl]-L-cysteine carboxy-lyase (rxn02341_c0), EC 4.1.1.36
   H+ + (R)-4'-Phosphopantothenoyl-L-cysteine => CO2 + Phosphopantetheine  (cytosol)
   Genes: CDA62899.1

4. ATP:pantetheine-4'-phosphate adenylyltransferase (rxn02175_c0), EC 2.7.7.3
   Phosphopantetheine + ATP => PPi + Dephospho-CoA  (cytosol)
   Genes: CDA61678.1

5. ATP:dephospho-CoA 3'-phosphotransferase (rxn00100_c0), EC 2.7.1.24
   Dephospho-CoA + ATP => ADP + CoA + H+  (cytosol)
   Genes: CDA63239.1

6. (R)-4'-Phosphopantothenate:L-cysteine ligase (rxn12512_c0), EC 6.3.2.5, 6.3.2.51
   ATP + L-Cysteine + 4-phosphopantothenate => PPi + AMP + 2 H+ + (R)-4'-Phosphopantothenoyl-L-cysteine  (cytosol)
   Genes: CDA62899.1

7. ATP:pantothenate 4'-phosphotransferase (rxn03047_c0), EC 2.7.1.33
   N-Pantothenoylcysteine + ATP => ADP + H+ + (R)-4'-Phosphopantothenoyl-L-cysteine  (cytosol)
   Genes: CDA62886.1

8. ATP:pantothenate 4'-phosphotransferase (rxn02128_c0), EC 2.7.1.33, 2.7.1.34
   Pantetheine + ATP => ADP + H+ + Phosphopantetheine  (cytosol)
   Genes: CDA62886.1

9. CoA:apo-[acyl-carrier-protein] pantetheinephosphotransferase (rxn06023_c0), EC 2.7.8.-, 2.7.8.7
   CoA + apo-ACP => Adenosine 3-5-bisphosphate + ACP  (cytosol)

Genes: CDA62899.1, CDA63239.1, CDA61678.1, CDA62886.1